Biosynthesis of secondary metabolites - Oceanobacillus zhaokaii (part 2 of 2)
KEGG pathway ocn01110
Organism: Oceanobacillus zhaokaii (Prokaryotes > Bacteria > Bacilli > Oceanobacillus)
Projected from a reference pathway through KEGG orthologs, so not all of it need apply to this organism.

## Further reactions
* Acetaldehyde <=> Acetate. Acetaldehyde + NADP+ + H2O <=> Acetate + NADPH + H+ (R00711, EC 1.2.1.-). Catalysed by aldehyde dehydrogenase: CUC15_01705.
* Malonyl-CoA <=> Dodecanoyl-[acyl-carrier protein]. Malonyl-CoA + Acetyl-CoA <=> Dodecanoyl-[acyl-carrier protein] (R11671). Catalysed by 3-oxoacyl-[acyl-carrier protein] reductase: CUC15_04060, CUC15_09005, CUC15_09480, CUC15_14735, CUC15_15290, CUC15_19225; enoyl-[acyl-carrier protein] reductase I: CUC15_01155; [acyl-carrier-protein] S-malonyltransferase: fabD.
* Oxaloacetate <=> Phosphoenolpyruvate. ATP + Oxaloacetate <=> ADP + Phosphoenolpyruvate + CO2 (R00341, EC 4.1.1.49). Catalysed by phosphoenolpyruvate carboxykinase (ATP): pckA (CUC15_13200).
* Phosphoenolpyruvate + Glycerone <=> Pyruvate + Glycerone phosphate (R01012, EC 2.7.1.121). Catalysed by phosphoenolpyruvate---glycerone phosphotransferase subunit DhaK: CUC15_14090.
* sn-Glycerol 1-phosphate <=> Heptaprenylglyceryl phosphate. sn-Glycerol 1-phosphate + all-trans-Heptaprenyl diphosphate <=> Heptaprenylglyceryl phosphate + Diphosphate (R12699, EC 2.5.1.-). Catalysed by heptaprenylglyceryl phosphate synthase: CUC15_04130.
* Heptaprenylglycerol <=> Diacetylheptaprenylglycerol. Heptaprenylglycerol + 2 Acetyl-CoA <=> Diacetylheptaprenylglycerol + 2 CoA (R12701, EC 2.3.1.-). Catalysed by heptaprenylglycerol acetyltransferase: CUC15_14110.
* Pyruvate <=> Phosphoenolpyruvate. ATP + Pyruvate <=> ADP + Phosphoenolpyruvate (R00200, EC 2.7.1.40). Catalysed by pyruvate kinase: pyk (CUC15_12380).
* Pyruvate <=> Acetyl-CoA. Pyruvate + CoA + NAD+ <=> Acetyl-CoA + CO2 + NADH + H+ (R00209, EC 1.2.1.104). Catalysed by pyruvate dehydrogenase E1 component subunit alpha: pdhA (CUC15_08480); pyruvate dehydrogenase E1 component subunit beta: CUC15_08485; dihydrolipoyl dehydrogenase: lpdA; pyruvate dehydrogenase E2 component (dihydrolipoyllysine-residue acetyltransferase): CUC15_08490.
* L-Tyrosine <=> 3-(4-Hydroxyphenyl)pyruvate. L-Tyrosine + 2-Oxoglutarate <=> 3-(4-Hydroxyphenyl)pyruvate + L-Glutamate (R00734, EC 2.6.1.9). Catalysed by histidinol-phosphate aminotransferase: CUC15_02260.
* Dimethylallyl diphosphate <=> tRNA containing 6-isopentenyladenosine. Dimethylallyl diphosphate + tRNA adenine <=> Diphosphate + tRNA containing 6-isopentenyladenosine (R01122, EC 2.5.1.75). Catalysed by tRNA dimethylallyltransferase: CUC15_09555.
* Menaquinone <=> Menaquinol. Menaquinone + H+ + NADH <=> Menaquinol + NAD+ (R02964, EC 1.6.5.2). Catalysed by NAD(P)H dehydrogenase (quinone): CUC15_01570.
* Phylloquinol <=> Phylloquinone. Phylloquinone + NADH + H+ <=> Phylloquinol + NAD+ (R03816, EC 1.6.5.2). Catalysed by NAD(P)H dehydrogenase (quinone): CUC15_01570.
* L-Valine <=> 3-Methyl-2-oxobutanoic acid. L-Valine + H2O + NAD+ <=> 3-Methyl-2-oxobutanoic acid + Ammonia + NADH + H+ (R01434, EC 1.4.1.9). Catalysed by leucine dehydrogenase: CUC15_10995.
* L-Isoleucine <=> (S)-3-Methyl-2-oxopentanoic acid. L-Isoleucine + NAD+ + H2O <=> (S)-3-Methyl-2-oxopentanoic acid + Ammonia + NADH + H+ (R02196, EC 1.4.1.9). Catalysed by leucine dehydrogenase: CUC15_10995.
* 2-Oxoglutarate <=> Succinyl-CoA. 2-Oxoglutarate + CoA + NAD+ <=> Succinyl-CoA + CO2 + NADH + H+ (R08549, EC 1.2.1.105). Catalysed by 2-oxoglutarate dehydrogenase E1 component: CUC15_06915; dihydrolipoyl dehydrogenase: lpdA; 2-oxoglutarate dehydrogenase E2 component (dihydrolipoamide succinyltransferase): CUC15_06920.
* L-Glutamate <=> L-Glutamyl 5-phosphate. ATP + L-Glutamate <=> ADP + L-Glutamyl 5-phosphate (R00239, EC 2.7.2.11). Catalysed by glutamate 5-kinase: CUC15_06625.
* L-Glutamate <=> N-Acetyl-L-glutamate. Acetyl-CoA + L-Glutamate <=> CoA + N-Acetyl-L-glutamate (R00259, EC 2.3.1.1). Catalysed by glutamate N-acetyltransferase / amino-acid N-acetyltransferase: CUC15_06855.
* N-Acetyl-L-glutamate <=> N-Acetyl-L-glutamate 5-phosphate. ATP + N-Acetyl-L-glutamate <=> ADP + N-Acetyl-L-glutamate 5-phosphate (R02649, EC 2.7.2.8). Catalysed by acetylglutamate kinase: argB (CUC15_06860).
* Uroporphyrinogen I <=> Coproporphyrinogen I. Uroporphyrinogen I <=> Coproporphyrinogen I + 4 CO2 (R04972, EC 4.1.1.37). Catalysed by uroporphyrinogen decarboxylase: CUC15_07325.
* Coproporphyrinogen III <=> Coproporphyrin III. Coproporphyrinogen III + 3 Oxygen <=> Coproporphyrin III + 3 Hydrogen peroxide (R04178, EC 1.3.3.15). Catalysed by protoporphyrinogen/coproporphyrinogen III oxidase: CUC15_07335.
* Heme <=> Heme O. Heme + H2O + trans,trans-Farnesyl diphosphate <=> Heme O + Diphosphate (R07411, EC 2.5.1.141). Catalysed by heme o synthase: CUC15_03765, CUC15_08575.
* Heme O <=> Heme A. Heme O + H2O + 2 Acceptor <=> Heme A + 2 Reduced acceptor (R07412, EC 1.17.99.9). Catalysed by heme a synthase: CUC15_08570.
* Heme <=> 5-Oxo-delta-bilirubin. Heme + 5 Reduced acceptor + 4 Oxygen <=> 5-Oxo-delta-bilirubin + Fe2+ + Formaldehyde + 5 Acceptor + 4 H2O (R10468, EC 1.14.99.48). Catalysed by heme oxygenase (staphylobilin-producing): CUC15_03770.
* 3-Phospho-D-glycerate <=> 3-Phospho-D-glyceroyl phosphate. ATP + 3-Phospho-D-glycerate <=> ADP + 3-Phospho-D-glyceroyl phosphate (R01512, EC 2.7.2.3). Catalysed by phosphoglycerate kinase: pgk (CUC15_13875).
* 3-Phospho-D-glycerate <=> 3-Phosphonooxypyruvate. 3-Phospho-D-glycerate + NAD+ <=> 3-Phosphonooxypyruvate + NADH + H+ (R01513, EC 1.1.1.95). Catalysed by D-3-phosphoglycerate dehydrogenase / 2-oxoglutarate reductase: CUC15_14905.
* L-Serine <=> Pyruvate. L-Serine <=> Pyruvate + Ammonia (R00220, EC 4.3.1.17, 4.3.1.19). Catalysed by L-serine dehydratase: sdaAB (CUC15_08975), sdaAA (CUC15_08980); threonine dehydratase: ilvA (CUC15_14855).
* L-Serine <=> O-Phospho-L-serine. O-Phospho-L-serine + H2O <=> L-Serine + Orthophosphate (R00582, EC 3.1.3.3). Catalysed by phosphoserine phosphatase: CUC15_14910.
* L-Cystathionine <=> L-Cysteine. L-Cystathionine + H2O <=> L-Cysteine + Ammonia + 2-Oxobutanoate (R01001, EC 4.4.1.1). Catalysed by cystathionine gamma-lyase / homocysteine desulfhydrase: CUC15_07025.
* L-Cystathionine <=> L-Homocysteine. L-Cystathionine + H2O <=> L-Homocysteine + Ammonia + Pyruvate (R01286, EC 4.4.1.13). Catalysed by cysteine-S-conjugate beta-lyase: CUC15_08275; cysteine-S-conjugate beta-lyase: CUC15_13315.
* 2-(2'-Methylthio)ethylmalic acid <=> 3-(2'-Methylthio)ethylmalic acid (R08620, EC 4.2.1.170). Catalysed by 3-isopropylmalate/(R)-2-methylmalate dehydratase large subunit: leuC.
* 2-Oxo-5-methylthiopentanoic acid <=> Homomethionine. 2-Oxo-5-methylthiopentanoic acid + L-Amino acid <=> Homomethionine + 2-Oxo acid (R08622, EC 2.6.1.-). Catalysed by branched-chain amino acid aminotransferase: CUC15_14915.
* D-Glycerate <=> 2-Phospho-D-glycerate. D-Glycerate + ATP <=> 2-Phospho-D-glycerate + ADP (R08572, EC 2.7.1.165). Catalysed by glycerate 2-kinase: CUC15_15435.
* 2-Phospho-D-glycerate <=> Phosphoenolpyruvate. 2-Phospho-D-glycerate <=> Phosphoenolpyruvate + H2O (R00658, EC 4.2.1.11). Catalysed by enolase 1/2/3: CUC15_13860.
* 2-Phospho-D-glycerate <=> 3-Phospho-D-glycerate (R01518, EC 5.4.2.11, 5.4.2.12). Catalysed by 2,3-bisphosphoglycerate-dependent phosphoglycerate mutase: CUC15_07270, CUC15_10390; 2,3-bisphosphoglycerate-independent phosphoglycerate mutase: CUC15_13865.
* Ammonia <=> L-Glutamine. L-Glutamine + H2O <=> L-Glutamate + Ammonia (R00256, EC 3.5.1.2, 6.3.5.5). Catalysed by glutaminase: glsA (CUC15_05325); carbamoyl-phosphate synthase large subunit: CUC15_03490, CUC15_06870, CUC15_08840; carbamoyl-phosphate synthase small subunit: CUC15_08835.
* L-Proline <=> (S)-1-Pyrroline-5-carboxylate. L-Proline + NAD+ <=> (S)-1-Pyrroline-5-carboxylate + NADH + H+ (R01248, EC 1.5.1.2). Catalysed by pyrroline-5-carboxylate reductase: proC (CUC15_00075), CUC15_08165.
* L-Proline <=> (S)-1-Pyrroline-5-carboxylate. L-Proline + NADP+ <=> (S)-1-Pyrroline-5-carboxylate + NADPH + H+ (R01251, EC 1.5.1.2). Catalysed by pyrroline-5-carboxylate reductase: proC, CUC15_08165.
* L-Proline <=> (S)-1-Pyrroline-5-carboxylate. L-Proline + Quinone <=> (S)-1-Pyrroline-5-carboxylate + Hydroquinone (R01253, EC 1.5.5.2). Catalysed by proline dehydrogenase: CUC15_12935.
* ATP + Glycerol <=> ADP + sn-Glycerol 3-phosphate (R00847, EC 2.7.1.30). Catalysed by glycerol kinase: glpK (CUC15_14095).
* Links D-Glyceraldehyde and D-Glycerate. D-Glyceraldehyde + NAD+ + H2O <=> D-Glycerate + NADH + H+ (R01752, EC 1.2.1.3). Catalysed by aldehyde dehydrogenase (NAD+): CUC15_06180, CUC15_10950.
* Phosphatidate <=> CDP-diacylglycerol. CTP + Phosphatidate <=> Diphosphate + CDP-diacylglycerol (R01799, EC 2.7.7.41). Catalysed by phosphatidate cytidylyltransferase: CUC15_09325.
* Phosphatidate <=> 1-Acyl-sn-glycerol 3-phosphate. Phosphatidate + CoA <=> 1-Acyl-sn-glycerol 3-phosphate + Acyl-CoA (R02241, EC 2.3.1.51). Catalysed by 1-acyl-sn-glycerol-3-phosphate acyltransferase: CUC15_01990.
* 1,2-Diacyl-sn-glycerol <=> Phosphatidate. ATP + 1,2-Diacyl-sn-glycerol <=> ADP + Phosphatidate (R02240, EC 2.7.1.107). Catalysed by diacylglycerol kinase (ATP): CUC15_04170.
* Links 1,2-Diacyl-sn-glycerol and Sulfoquinovosyldiacylglycerol. UDP-6-sulfoquinovose + 1,2-Diacyl-sn-glycerol <=> Sulfoquinovosyldiacylglycerol + UDP (R06867). Catalysed by sulfoquinovosyltransferase: CUC15_10375.
* ADP <=> ATP. ATP + NDP <=> ADP + Nucleoside triphosphate (R00331, EC 2.7.4.6). Catalysed by nucleoside-diphosphate kinase: CUC15_10630.
* L-Ornithine <=> L-Glutamate 5-semialdehyde. L-Ornithine + 2-Oxoglutarate <=> L-Glutamate 5-semialdehyde + L-Glutamate (R00667, EC 2.6.1.13). Catalysed by ornithine--oxo-acid transaminase: CUC15_07420.
* L-Glutamate 5-semialdehyde <=> L-Glutamyl 5-phosphate. L-Glutamate 5-semialdehyde + Orthophosphate + NADP+ <=> L-Glutamyl 5-phosphate + NADPH + H+ (R03313, EC 1.2.1.41). Catalysed by glutamate-5-semialdehyde dehydrogenase: CUC15_06630.
* N-Acetyl-L-glutamate 5-semialdehyde <=> N-Acetyl-L-glutamate 5-phosphate. N-Acetyl-L-glutamate 5-semialdehyde + Orthophosphate + NADP+ <=> N-Acetyl-L-glutamate 5-phosphate + NADPH + H+ (R03443, EC 1.2.1.38). Catalysed by N-acetyl-gamma-glutamyl-phosphate reductase: CUC15_06850.
* S-Adenosylmethioninamine + Putrescine <=> Spermidine. S-Adenosylmethioninamine + Putrescine <=> 5'-Methylthioadenosine + Spermidine (R01920, EC 2.5.1.16). Catalysed by spermidine synthase: CUC15_12530.
* sn-Glycerol 3-phosphate <=> Glycerone phosphate. sn-Glycerol 3-phosphate + NAD+ <=> Glycerone phosphate + NADH + H+ (R00842, EC 1.1.1.94). Catalysed by glycerol-3-phosphate dehydrogenase (NAD(P)+): CUC15_10680.
* sn-Glycerol 3-phosphate <=> Glycerone phosphate. sn-Glycerol 3-phosphate + NADP+ <=> Glycerone phosphate + NADPH + H+ (R00844, EC 1.1.1.94). Catalysed by glycerol-3-phosphate dehydrogenase (NAD(P)+): CUC15_10680.
* sn-Glycerol 3-phosphate <=> Glycerone phosphate. sn-Glycerol 3-phosphate + FAD <=> Glycerone phosphate + FADH2 (R00848, EC 1.1.5.3). Catalysed by glycerol-3-phosphate dehydrogenase: CUC15_14075.
* sn-Glycerol 3-phosphate <=> 1-Acyl-sn-glycerol 3-phosphate. Acyl phosphate + sn-Glycerol 3-phosphate <=> 1-Acyl-sn-glycerol 3-phosphate + Orthophosphate (R12241, EC 2.3.1.275). Catalysed by acyl phosphate:glycerol-3-phosphate acyltransferase: CUC15_02835, CUC15_09810.
* D-Ribulose 5-phosphate <=> D-Xylulose 5-phosphate (R01529, EC 5.1.3.1). Catalysed by ribulose-phosphate 3-epimerase: CUC15_08945.
* D-Fructose 6-phosphate <=> D-Fructose 1,6-bisphosphate. ATP + D-Fructose 6-phosphate <=> ADP + D-Fructose 1,6-bisphosphate (R00756, EC 2.7.1.11). Catalysed by 6-phosphofructokinase 1: pfkA (CUC15_12385), pfkA (CUC15_16975).
* D-Fructose 1,6-bisphosphate <=> Glycerone phosphate + D-Glyceraldehyde 3-phosphate (R01068, EC 4.1.2.13). Catalysed by fructose-bisphosphate aldolase, class II: fba (CUC15_17640).
* D-Glyceraldehyde 3-phosphate <=> Glycerone phosphate (R01015, EC 5.3.1.1). Catalysed by triosephosphate isomerase (TIM): CUC15_13870.
* D-Glyceraldehyde 3-phosphate <=> 3-Phospho-D-glyceroyl phosphate. D-Glyceraldehyde 3-phosphate + Orthophosphate + NAD+ <=> 3-Phospho-D-glyceroyl phosphate + NADH + H+ (R01061, EC 1.2.1.12, 1.2.1.59). Catalysed by glyceraldehyde 3-phosphate dehydrogenase (phosphorylating): gap (CUC15_13880); glyceraldehyde-3-phosphate dehydrogenase (NAD(P)+) (phosphorylating): CUC15_12325.
* D-Glyceraldehyde 3-phosphate <=> 3-Phospho-D-glyceroyl phosphate. D-Glyceraldehyde 3-phosphate + Orthophosphate + NADP+ <=> 3-Phospho-D-glyceroyl phosphate + NADPH + H+ (R01063, EC 1.2.1.59). Catalysed by glyceraldehyde-3-phosphate dehydrogenase (NAD(P)+) (phosphorylating): CUC15_12325.
* D-Glyceraldehyde 3-phosphate + D-Fructose 6-phosphate <=> D-Erythrose 4-phosphate + D-Xylulose 5-phosphate. D-Fructose 6-phosphate + D-Glyceraldehyde 3-phosphate <=> D-Erythrose 4-phosphate + D-Xylulose 5-phosphate (R01067, EC 2.2.1.1). Catalysed by transketolase: tkt (CUC15_01500), tkt (CUC15_16985), tkt (CUC15_17005).
* D-Glyceraldehyde 3-phosphate + Sedoheptulose 7-phosphate <=> D-Xylulose 5-phosphate + D-Ribose 5-phosphate. Sedoheptulose 7-phosphate + D-Glyceraldehyde 3-phosphate <=> D-Ribose 5-phosphate + D-Xylulose 5-phosphate (R01641, EC 2.2.1.1). Catalysed by transketolase: tkt.
* D-Ribose 5-phosphate <=> 5-Phospho-alpha-D-ribose 1-diphosphate. ATP + D-Ribose 5-phosphate <=> AMP + 5-Phospho-alpha-D-ribose 1-diphosphate (R01049, EC 2.7.6.1). Catalysed by ribose-phosphate pyrophosphokinase: CUC15_00295.
* D-Ribose 5-phosphate <=> D-Ribulose 5-phosphate (R01056, EC 5.3.1.6). Catalysed by ribose 5-phosphate isomerase A: CUC15_01490, CUC15_14820; ribose 5-phosphate isomerase B: rpiB (CUC15_17565).
* D-Glyceraldehyde 3-phosphate + Sedoheptulose 7-phosphate <=> D-Erythrose 4-phosphate + D-Fructose 6-phosphate. Sedoheptulose 7-phosphate + D-Glyceraldehyde 3-phosphate <=> D-Erythrose 4-phosphate + D-Fructose 6-phosphate (R08575, EC 2.2.1.2). Catalysed by transaldolase: fsa (CUC15_01510), fsa (CUC15_17635).
* D-Fructose 6-phosphate <=> D-Fructose 1,6-bisphosphate. D-Fructose 1,6-bisphosphate + H2O <=> D-Fructose 6-phosphate + Orthophosphate (R00762, EC 3.1.3.11). Catalysed by fructose-1,6-bisphosphatase II: glpX (CUC15_01590), glpX (CUC15_17625).
* 2-Oxoadipate <=> Glutaryl-CoA. 2-Oxoadipate + CoA + NAD+ <=> Glutaryl-CoA + CO2 + NADH + H+ (R01933, EC 1.2.1.-). Catalysed by dihydrolipoyl dehydrogenase: lpdA; 2-oxoglutarate dehydrogenase E2 component (dihydrolipoamide succinyltransferase): CUC15_06920.
* Deacetylcephalosporin C <=> Cephalosporin C. Cephalosporin C + H2O <=> Deacetylcephalosporin C + Acetate (R03062, EC 3.1.1.41). Catalysed by cephalosporin-C deacetylase: CUC15_17105.
* Indole <=> L-Tryptophan. L-Serine + Indole <=> L-Tryptophan + H2O (R00674, EC 4.2.1.20). Catalysed by tryptophan synthase alpha chain: CUC15_02555; tryptophan synthase beta chain: trpB.
* S-Adenosyl-L-methionine <=> S-Adenosylmethioninamine. S-Adenosyl-L-methionine + H+ <=> S-Adenosylmethioninamine + CO2 (R00178, EC 4.1.1.50). Catalysed by S-adenosylmethionine decarboxylase: CUC15_05135.
* meso-2,6-Diaminoheptanedioate <=> L-2-Amino-6-oxoheptanedioate. meso-2,6-Diaminoheptanedioate + NADP+ + H2O <=> L-2-Amino-6-oxoheptanedioate + Ammonia + NADPH + H+ (R02755, EC 1.4.1.16). Catalysed by diaminopimelate dehydrogenase: CUC15_05150.
* L-Arginine <=> Agmatine. L-Arginine <=> Agmatine + CO2 (R00566, EC 4.1.1.19). Catalysed by arginine decarboxylase: CUC15_00180.
* Prephenate <=> 3-(4-Hydroxyphenyl)pyruvate. Prephenate + NAD+ <=> 3-(4-Hydroxyphenyl)pyruvate + CO2 + NADH + H+ (R01728, EC 1.3.1.12). Catalysed by prephenate dehydrogenase: CUC15_10605.
* Isocitrate <=> Oxalosuccinate. Isocitrate + NADP+ <=> Oxalosuccinate + NADPH + H+ (R01899, EC 1.1.1.42). Catalysed by isocitrate dehydrogenase: CUC15_12360.
* Oxalosuccinate <=> 2-Oxoglutarate. Oxalosuccinate <=> 2-Oxoglutarate + CO2 (R00268, EC 1.1.1.42). Catalysed by isocitrate dehydrogenase: CUC15_12360.
* (S)-Malate <=> Oxaloacetate. (S)-Malate + Quinone <=> Oxaloacetate + Hydroquinone (R00361, EC 1.1.5.4). Catalysed by malate dehydrogenase (quinone): CUC15_19150.
* (S)-Malate <=> Fumarate. (S)-Malate <=> Fumarate + H2O (R01082, EC 4.2.1.2). Catalysed by fumarate hydratase, class II: fumC (CUC15_07080).
* D-Glucose 1-phosphate <=> alpha-D-Glucose 6-phosphate (R00959, EC 5.4.2.2). Catalysed by phosphoglucomutase: CUC15_15515, CUC15_17840.
* alpha-D-Glucose 6-phosphate <=> beta-D-Glucose 6-phosphate (R02739, EC 5.3.1.9). Catalysed by glucose-6-phosphate isomerase: CUC15_01515, CUC15_13310.
* beta-D-Glucose 6-phosphate <=> D-Glucono-1,5-lactone 6-phosphate. beta-D-Glucose 6-phosphate + NADP+ <=> D-Glucono-1,5-lactone 6-phosphate + NADPH + H+ (R02736, EC 1.1.1.363, 1.1.1.49). Catalysed by glucose-6-phosphate 1-dehydrogenase: CUC15_01495, CUC15_17365.
* D-Glucono-1,5-lactone 6-phosphate <=> 6-Phospho-D-gluconate. D-Glucono-1,5-lactone 6-phosphate + H2O <=> 6-Phospho-D-gluconate (R02035, EC 3.1.1.31). Catalysed by 6-phosphogluconolactonase: CUC15_15580.
* 6-Phospho-D-gluconate <=> D-Ribulose 5-phosphate. 6-Phospho-D-gluconate + NADP+ <=> D-Ribulose 5-phosphate + CO2 + NADPH + H+ (R01528, EC 1.1.1.44). Catalysed by 6-phosphogluconate dehydrogenase: CUC15_00865, gnd (CUC15_01505).
* 6-Phospho-D-gluconate <=> D-Ribulose 5-phosphate. 6-Phospho-D-gluconate + NAD+ <=> D-Ribulose 5-phosphate + CO2 + NADH + H+ (R10221, EC 1.1.1.343). Catalysed by 6-phosphogluconate dehydrogenase: CUC15_00865, gnd.
* beta-D-Glucose 6-phosphate <=> D-Glucono-1,5-lactone 6-phosphate. beta-D-Glucose 6-phosphate + NAD+ <=> D-Glucono-1,5-lactone 6-phosphate + NADH + H+ (R10907, EC 1.1.1.363). Catalysed by glucose-6-phosphate 1-dehydrogenase: CUC15_01495, CUC15_17365.
* alpha-D-Glucose 6-phosphate <=> beta-D-Fructose 6-phosphate (R02740, EC 5.3.1.9). Catalysed by glucose-6-phosphate isomerase: CUC15_01515, CUC15_13310.
* alpha-D-Glucose 6-phosphate <=> D-Fructose 6-phosphate (R13199, EC 5.3.1.9). Catalysed by glucose-6-phosphate isomerase: CUC15_01515, CUC15_13310.
* D-Glucose 1-phosphate <=> D-Glucose 6-phosphate (R08639, EC 5.4.2.2). Catalysed by phosphoglucomutase: CUC15_15515, CUC15_17840.
* D-Glucose 6-phosphate <=> D-Glucose. ATP + D-Glucose <=> ADP + D-Glucose 6-phosphate (R00299, EC 2.7.1.2). Catalysed by glucokinase: CUC15_11235, CUC15_16605.
* D-Gluconic acid <=> 6-Phospho-D-gluconate. ATP + D-Gluconic acid <=> ADP + 6-Phospho-D-gluconate (R01737, EC 2.7.1.12). Catalysed by gluconokinase: CUC15_00915.
* D-Glucose 6-phosphate <=> D-Fructose 6-phosphate (R00771, EC 5.3.1.9). Catalysed by glucose-6-phosphate isomerase: CUC15_01515, CUC15_13310.
* 1D-myo-Inositol 3-phosphate <=> myo-Inositol. 1D-myo-Inositol 3-phosphate + H2O <=> myo-Inositol + Orthophosphate (R01187, EC 3.1.3.25). Catalysed by myo-inositol-1(or 4)-monophosphatase: CUC15_08525, CUC15_19745.
* myo-Inositol <=> 2,4,6/3,5-Pentahydroxycyclohexanone. myo-Inositol + NAD+ <=> 2,4,6/3,5-Pentahydroxycyclohexanone + NADH + H+ (R01183, EC 1.1.1.18). Catalysed by myo-inositol 2-dehydrogenase / D-chiro-inositol 1-dehydrogenase: iolG (CUC15_16785), iolG (CUC15_16800), iolG (CUC15_16815).
* Starch <=> D-Glucose 1-phosphate. Starch + Orthophosphate <=> Amylose + D-Glucose 1-phosphate (R02111, EC 2.4.1.1). Catalysed by glycogen phosphorylase: CUC15_01825; pullulanase: pulA (CUC15_01800), CUC15_19290.
* Starch <=> Maltose + Dextrin. Starch <=> Dextrin + Maltose (R02112, EC 3.2.1.133). Catalysed by cyclomaltodextrinase / maltogenic alpha-amylase / neopullulanase: CUC15_07430, CUC15_14550.
* Maltodextrin <=> Maltose. Maltodextrin + H2O <=> Maltose (R11262, EC 3.2.1.133). Catalysed by cyclomaltodextrinase / maltogenic alpha-amylase / neopullulanase: CUC15_07430, CUC15_14550.
* L-Homoserine <=> O-Succinyl-L-homoserine. Succinyl-CoA + L-Homoserine <=> CoA + O-Succinyl-L-homoserine (R01777, EC 2.3.1.46). Catalysed by homoserine O-succinyltransferase/O-acetyltransferase: CUC15_19060.
* O-Succinyl-L-homoserine <=> Succinate + L-Cystathionine. O-Succinyl-L-homoserine + L-Cysteine <=> L-Cystathionine + Succinate (R03260, EC 2.5.1.48). Catalysed by cystathionine gamma-synthase: CUC15_08280.
* Succinate <=> Succinyl-CoA. ATP + Succinate + CoA <=> ADP + Orthophosphate + Succinyl-CoA (R00405, EC 6.2.1.5). Catalysed by succinyl-CoA synthetase alpha subunit: CUC15_09105; succinyl-CoA synthetase beta subunit: CUC15_09100.
* Succinate <=> Fumarate. Quinone + Succinate <=> Hydroquinone + Fumarate (R02164, EC 1.3.5.1). Catalysed by succinate dehydrogenase flavoprotein subunit: CUC15_12110; succinate dehydrogenase iron-sulfur subunit: CUC15_12105; succinate dehydrogenase cytochrome b subunit: CUC15_12115.
* L-Threonine <=> 2-Oxobutanoate. L-Threonine <=> 2-Oxobutanoate + Ammonia (R00996, EC 4.3.1.19). Catalysed by threonine dehydratase: ilvA.
* Penicillin <=> Penicilloic acid. Penicillin + H2O <=> Penicilloic acid (R06363, EC 3.5.2.6). Catalysed by beta-lactamase class A: CUC15_19200.
* Fe-coproporphyrin III <=> Coproporphyrin III. Fe-coproporphyrin III + 2 H+ <=> Coproporphyrin III + Fe2+ (R11329, EC 4.99.1.9). Catalysed by protoporphyrin/coproporphyrin ferrochelatase: hemH.
* Aminofructose 6-phosphate <=> Iminoerythrose 4-phosphate. Aminofructose 6-phosphate + D-Ribose 5-phosphate <=> Iminoerythrose 4-phosphate + Sedoheptulose 7-phosphate (R06590, EC 2.2.1.1). Catalysed by transketolase: tkt.
* AMP <=> ADP. ATP + AMP <=> 2 ADP (R00127, EC 2.7.4.3). Catalysed by adenylate kinase: CUC15_00765.
* IMP <=> 1-(5'-Phosphoribosyl)-5-formamido-4-imidazolecarboxamide. IMP + H2O <=> 1-(5'-Phosphoribosyl)-5-formamido-4-imidazolecarboxamide (R01127, EC 3.5.4.10). Catalysed by phosphoribosylaminoimidazolecarboxamide formyltransferase / IMP cyclohydrolase: purH (CUC15_04105).
* IMP <=> Xanthosine 5'-phosphate. IMP + NAD+ + H2O <=> Xanthosine 5'-phosphate + NADH + H+ (R01130, EC 1.1.1.205). Catalysed by IMP dehydrogenase: CUC15_00050.
* Xanthosine 5'-phosphate <=> Xanthine. Xanthosine 5'-phosphate + Diphosphate <=> Xanthine + 5-Phospho-alpha-D-ribose 1-diphosphate (R02142, EC 2.4.2.22, 2.4.2.8). Catalysed by hypoxanthine phosphoribosyltransferase: hpt (CUC15_00385); xanthine phosphoribosyltransferase: CUC15_06760.
* Xanthosine 5'-phosphate <=> Xanthosine. Xanthosine 5'-phosphate + H2O <=> Xanthosine + Orthophosphate (R02719, EC 3.1.3.5). Catalysed by 5'-nucleotidase: CUC15_19480.
* Xanthosine <=> Xanthine. Xanthosine + Orthophosphate <=> Xanthine + alpha-D-Ribose 1-phosphate (R02297, EC 2.4.2.1). Catalysed by purine-nucleoside phosphorylase: CUC15_10900; purine-nucleoside phosphorylase: deoD (CUC15_13340).
* L-Asparagine <=> L-Aspartate. L-Asparagine + H2O <=> L-Aspartate + Ammonia (R00485, EC 3.5.1.1). Catalysed by L-asparaginase: CUC15_04695, CUC15_10725.
* Sulfate <=> Adenylyl sulfate. ATP + Sulfate <=> Diphosphate + Adenylyl sulfate (R00529, EC 2.7.7.4). Catalysed by sulfate adenylyltransferase: sat (CUC15_14710).
* L-Asparagine <=> L-Aspartate. ATP + L-Aspartate + L-Glutamine + H2O <=> AMP + Diphosphate + L-Asparagine + L-Glutamate (R00578, EC 6.3.5.4). Catalysed by asparagine synthase (glutamine-hydrolysing): asnB (CUC15_15560), CUC15_18245, CUC15_18250.
* (S)-Lactate <=> Pyruvate. (S)-Lactate + NAD+ <=> Pyruvate + NADH + H+ (R00703, EC 1.1.1.27). Catalysed by L-lactate dehydrogenase: CUC15_18450.
* Ethanol <=> Acetaldehyde. Ethanol + NAD+ <=> Acetaldehyde + NADH + H+ (R00754, EC 1.1.1.1). Catalysed by S-(hydroxymethyl)glutathione dehydrogenase / alcohol dehydrogenase: CUC15_03610, CUC15_07745, CUC15_13285; alcohol dehydrogenase, propanol-preferring: CUC15_05850.
* 5-Phosphoribosylamine <=> 5-Phospho-alpha-D-ribose 1-diphosphate. 5-Phosphoribosylamine + Diphosphate + L-Glutamate <=> L-Glutamine + 5-Phospho-alpha-D-ribose 1-diphosphate + H2O (R01072, EC 2.4.2.14). Catalysed by amidophosphoribosyltransferase: CUC15_04090.
* L-Leucine <=> 4-Methyl-2-oxopentanoate. L-Leucine + H2O + NAD+ <=> 4-Methyl-2-oxopentanoate + Ammonia + NADH + H+ (R01088, EC 1.4.1.9). Catalysed by leucine dehydrogenase: CUC15_10995.
* L-Leucine <=> 4-Methyl-2-oxopentanoate. L-Leucine + 2-Oxoglutarate <=> 4-Methyl-2-oxopentanoate + L-Glutamate (R01090, EC 2.6.1.42). Catalysed by branched-chain amino acid aminotransferase: CUC15_14915.
* Butanoyl-CoA <=> Crotonoyl-CoA. Butanoyl-CoA + FAD <=> FADH2 + Crotonoyl-CoA (R01175, EC 1.3.8.1, 1.3.8.7). Catalysed by butyryl-CoA dehydrogenase: CUC15_17670; acyl-CoA dehydrogenase: CUC15_15295, CUC15_15390.
* alpha-D-Glucose <=> beta-D-Glucose (R01602, EC 5.1.3.3). Catalysed by aldose 1-epimerase: CUC15_16940.
* beta-D-Glucose <=> beta-D-Glucose 6-phosphate. ATP + beta-D-Glucose <=> ADP + beta-D-Glucose 6-phosphate (R01600, EC 2.7.1.2). Catalysed by glucokinase: CUC15_11235, CUC15_16605.
* Apo-[acyl-carrier protein] <=> Acyl-carrier protein. CoA + Apo-[acyl-carrier protein] <=> Adenosine 3',5'-bisphosphate + Acyl-carrier protein (R01625, EC 2.7.8.7). Catalysed by holo-[acyl-carrier protein] synthase: CUC15_03145.
* alpha-D-Glucose <=> alpha-D-Glucose 6-phosphate. ATP + alpha-D-Glucose <=> ADP + alpha-D-Glucose 6-phosphate (R01786, EC 2.7.1.2). Catalysed by glucokinase: CUC15_11235, CUC15_16605.
* N-Acetylornithine <=> N-Acetyl-L-glutamate 5-semialdehyde. N-Acetylornithine + 2-Oxoglutarate <=> N-Acetyl-L-glutamate 5-semialdehyde + L-Glutamate (R02283, EC 2.6.1.11). Catalysed by acetylornithine/N-succinyldiaminopimelate aminotransferase: CUC15_06865.
* Prunasin <=> Mandelonitrile. Prunasin + H2O <=> Mandelonitrile + D-Glucose (R02558, EC 3.2.1.21). Catalysed by beta-glucosidase: CUC15_03650, CUC15_08170, CUC15_19545.
* (R,R)-Butane-2,3-diol <=> (R)-Acetoin. (R,R)-Butane-2,3-diol + NAD+ <=> (R)-Acetoin + NADH + H+ (R02946, EC 1.1.1.4). Catalysed by (R,R)-butanediol dehydrogenase / meso-butanediol dehydrogenase / diacetyl reductase: CUC15_16485.
* Prunasin <=> Amygdalin. Prunasin + D-Glucose <=> Amygdalin + H2O (R02985, EC 3.2.1.21). Catalysed by beta-glucosidase: CUC15_03650, CUC15_08170, CUC15_19545.
* (S)-3-Hydroxybutanoyl-CoA <=> Crotonoyl-CoA. (S)-3-Hydroxybutanoyl-CoA <=> Crotonoyl-CoA + H2O (R03026, EC 4.2.1.150). Catalysed by short-chain-enoyl-CoA hydratase: CUC15_09845, CUC15_15350.
* (S)-2-Methylbutanoyl-CoA <=> 2-Methylbut-2-enoyl-CoA. (S)-2-Methylbutanoyl-CoA + Acceptor <=> 2-Methylbut-2-enoyl-CoA + Reduced acceptor (R03172, EC 1.3.8.1, 1.3.8.7). Catalysed by butyryl-CoA dehydrogenase: CUC15_17670; acyl-CoA dehydrogenase: CUC15_15295, CUC15_15390.
* Links (S)-2-Methylbutanoyl-CoA and CoA. (S)-2-Methylbutanoyl-CoA + Enzyme N6-(dihydrolipoyl)lysine <=> CoA + [Dihydrolipoyllysine-residue (2-methylpropanoyl)transferase] S-(2-methylbutanoyl)dihydrolipoyllysine (R03174, EC 2.3.1.168). Catalysed by 2-oxoisovalerate dehydrogenase E2 component (dihydrolipoyl transacylase): CUC15_10975.
* 5-Phosphoribosylamine <=> 5'-Phosphoribosylglycinamide. ATP + 5-Phosphoribosylamine + Glycine <=> ADP + Orthophosphate + 5'-Phosphoribosylglycinamide (R04144, EC 6.3.4.13). Catalysed by phosphoribosylamine---glycine ligase: CUC15_04110.
* 5'-Phosphoribosylglycinamide <=> 5'-Phosphoribosyl-N-formylglycinamide. 10-Formyltetrahydrofolate + 5'-Phosphoribosylglycinamide <=> Tetrahydrofolate + 5'-Phosphoribosyl-N-formylglycinamide (R04325, EC 2.1.2.2). Catalysed by phosphoribosylglycinamide formyltransferase 1: CUC15_04100.
* 5'-Phosphoribosyl-N-formylglycinamide <=> 2-(Formamido)-N1-(5'-phosphoribosyl)acetamidine. ATP + 5'-Phosphoribosyl-N-formylglycinamide + L-Glutamine + H2O <=> ADP + Orthophosphate + 2-(Formamido)-N1-(5'-phosphoribosyl)acetamidine + L-Glutamate (R04463, EC 6.3.5.3). Catalysed by phosphoribosylformylglycinamidine synthase subunit PurL: CUC15_04085.
* 2-(Formamido)-N1-(5'-phosphoribosyl)acetamidine <=> Aminoimidazole ribotide. ATP + 2-(Formamido)-N1-(5'-phosphoribosyl)acetamidine <=> ADP + Orthophosphate + Aminoimidazole ribotide (R04208, EC 6.3.3.1). Catalysed by phosphoribosylformylglycinamidine cyclo-ligase: CUC15_04095.
* Aminoimidazole ribotide <=> 5-Carboxyamino-1-(5-phospho-D-ribosyl)imidazole. ATP + Aminoimidazole ribotide + HCO3- <=> ADP + Orthophosphate + 5-Carboxyamino-1-(5-phospho-D-ribosyl)imidazole (R07404, EC 6.3.4.18). Catalysed by 5-(carboxyamino)imidazole ribonucleotide synthase: CUC15_04080.
* 5-Carboxyamino-1-(5-phospho-D-ribosyl)imidazole <=> 1-(5-Phospho-D-ribosyl)-5-amino-4-imidazolecarboxylate (R07405, EC 5.4.99.18). Catalysed by 5-(carboxyamino)imidazole ribonucleotide mutase: purE (CUC15_04075).
* 1-(5-Phospho-D-ribosyl)-5-amino-4-imidazolecarboxylate <=> 1-(5'-Phosphoribosyl)-5-amino-4-(N-succinocarboxamide)-imidazole. ATP + 1-(5-Phospho-D-ribosyl)-5-amino-4-imidazolecarboxylate + L-Aspartate <=> ADP + Orthophosphate + 1-(5'-Phosphoribosyl)-5-amino-4-(N-succinocarboxamide)-imidazole (R04591, EC 6.3.2.6). Catalysed by phosphoribosylaminoimidazole-succinocarboxamide synthase: CUC15_18435.
* 1-(5'-Phosphoribosyl)-5-amino-4-imidazolecarboxamide <=> 1-(5'-Phosphoribosyl)-5-formamido-4-imidazolecarboxamide. 10-Formyltetrahydrofolate + 1-(5'-Phosphoribosyl)-5-amino-4-imidazolecarboxamide <=> Tetrahydrofolate + 1-(5'-Phosphoribosyl)-5-formamido-4-imidazolecarboxamide (R04560, EC 2.1.2.3). Catalysed by phosphoribosylaminoimidazolecarboxamide formyltransferase / IMP cyclohydrolase: purH.
* Ethanol <=> Acetaldehyde. Ethanol + 2 Ferricytochrome c <=> 2 Ferrocytochrome c + Acetaldehyde + 2 H+ (R05198, EC 1.1.2.8). Catalysed by alcohol dehydrogenase (cytochrome c): CUC15_15215.
* meso-2,3-Butanediol <=> (S)-Acetoin. meso-2,3-Butanediol + NAD+ <=> (S)-Acetoin + NADH + H+ (R10504, EC 1.1.1.-). Catalysed by (R,R)-butanediol dehydrogenase / meso-butanediol dehydrogenase / diacetyl reductase: CUC15_16485.
* Links Sinigrin and Sinigrin-6-phosphate. Sinigrin + Protein N(pi)-phospho-L-histidine <=> Sinigrin-6-phosphate + Protein histidine (R13791, EC 2.7.1.-). Catalysed by beta-glucoside PTS system EIICBA component: CUC15_08155, CUC15_18485.
* UDP-glucose <=> D-Glucose 1-phosphate. UTP + D-Glucose 1-phosphate <=> Diphosphate + UDP-glucose (R00289, EC 2.7.7.9). Catalysed by UTP--glucose-1-phosphate uridylyltransferase: galU (CUC15_14725), galU (CUC15_15425), galU (CUC15_18350).
* D-Fructose <=> D-Fructose 6-phosphate. ATP + D-Fructose <=> ADP + D-Fructose 6-phosphate (R00760, EC 2.7.1.4). Catalysed by fructokinase: CUC15_02195, CUC15_06430, CUC15_16865.
* Sucrose <=> D-Fructose. Sucrose + H2O <=> D-Fructose + D-Glucose (R00801, EC 3.2.1.20, 3.2.1.26). Catalysed by alpha-glucosidase: CUC15_14500; beta-fructofuranosidase: CUC15_06440.
* Links UDP-glucose and UDP-6-sulfoquinovose. UDP-glucose + Sulfite <=> UDP-6-sulfoquinovose + H2O (R05775, EC 3.13.1.1). Catalysed by UDP-sulfoquinovose synthase: CUC15_10380.
* (S)-3-Methyl-2-oxopentanoic acid + Enzyme N6-(lipoyl)lysine <=> [Dihydrolipoyllysine-residue (2-methylpropanoyl)transferase] S-(2-methylbutanoyl)dihydrolipoyllysine + CO2 (R04225, EC 1.2.4.4). Catalysed by 2-oxoisovalerate dehydrogenase E1 component subunit alpha: CUC15_10985; 2-oxoisovalerate dehydrogenase E1 component subunit beta: CUC15_10980.
* Enzyme N6-(dihydrolipoyl)lysine + NAD+ <=> Enzyme N6-(lipoyl)lysine + NADH + H+ (R07618, EC 1.8.1.4). Catalysed by dihydrolipoyl dehydrogenase: lpdA.
* Sinigrin-6-phosphate + H2O <=> Allyl isothiocyanate + Sulfate + D-Glucose 6-phosphate (R13792, EC 3.2.1.86). Catalysed by 6-phospho-beta-glucosidase: CUC15_15640, CUC15_18480.

## Other genes on the map
* CUC15_08995: phosphate acyltransferase [K03621; EC 2.3.1.274]

## Modules complete in this genome
* Valine/isoleucine biosynthesis, pyruvate => valine / 2-oxobutanoate => isoleucine (M00019)
* Cysteine biosynthesis, serine => cysteine (M00021)
* Shikimate pathway, phosphoenolpyruvate + erythrose-4P => chorismate (M00022)
* Tryptophan biosynthesis, chorismate => tryptophan (M00023)
* Riboflavin biosynthesis, plants and bacteria, GTP => riboflavin/FMN/FAD (M00125)
* C10-C20 isoprenoid biosynthesis, bacteria (M00364)
* Histidine biosynthesis, PRPP => histidine (M00026)
* Glyoxylate cycle (M00012)
* Threonine biosynthesis, aspartate => homoserine => threonine (M00018)
* Leucine biosynthesis, 2-oxoisovalerate => 2-oxoisocaproate (M00432)
